# Bacterial secretion system - Mesorhizobium sp. AaZ16
KEGG pathway meaa03070
Organism: Mesorhizobium sp. AaZ16 (Prokaryotes > Bacteria > Alphaproteobacteria > Mesorhizobium)
Genes are placed on KEGG's reference pathway by orthology. The organism may not use every step.
Class: Environmental Information Processing > Membrane transport

Gram-negative bacteria secrete a wide range of proteins whose functions include biogenesis of organelles, such as pilli and flagella, nutrient acquisition, virulence, and efflux of drugs and other toxins. Six distinct secretion systems have been shown to mediate protein export through the inner and outer membranes of Gram-negative bacteria. These pathways are highly conserved throughout the Gram-negative bacterial species. In Gram-positive bacteria, secreted proteins are commonly translocated across the single membrane by the Sec pathway or the two-arginine (Tat) pathway.

Genes:
- ACG873_01770: TolC family outer membrane protein [K12340]
- ACG873_10630: TolC family outer membrane protein [K12340]
- sctJ (ACG873_02835): (GenBank) type III secretion system inner membrane ring lipoprotein SctJ [K03222]
- sctJ (ACG873_10535): (GenBank) type III secretion system inner membrane ring lipoprotein SctJ [K03222]
- sctR (ACG873_02805): (GenBank) type III secretion system export apparatus subunit SctR [K03226]
- sctR (ACG873_10505): (GenBank) type III secretion system export apparatus subunit SctR [K03226]
- ACG873_02800: EscS/YscS/HrcS family type III secretion system export apparatus protein [K03227]
- ACG873_10500: EscS/YscS/HrcS family type III secretion system export apparatus protein [K03227]
- sctT (ACG873_02795): (GenBank) type III secretion system export apparatus subunit SctT [K03228]
- sctT (ACG873_10495): (GenBank) type III secretion system export apparatus subunit SctT [K03228]
- ACG873_02790: EscU/YscU/HrcU family type III secretion system export apparatus switch protein [K03229]
- ACG873_10445: EscU/YscU/HrcU family type III secretion system export apparatus switch protein [K03229]
- sctN (ACG873_02820): (GenBank) type III secretion system ATPase SctN [K03224; EC 7.4.2.8]
- ACG873_10520: FliI/YscN family ATPase [K03224; EC 7.4.2.8]
- sctQ (ACG873_02810): (GenBank) type III secretion system cytoplasmic ring protein SctQ [K03225]
- sctL (ACG873_02825): (GenBank) type III secretion system stator protein SctL [K03223]
- sctL (ACG873_10525): (GenBank) type III secretion system stator protein SctL [K03223]
- secDF (ACG873_11055): (GenBank) protein translocase subunit SecDF [K12257]
- secE (ACG873_08750): (GenBank) preprotein translocase subunit SecE [K03073]
- secG (ACG873_11120): (GenBank) preprotein translocase subunit SecG [K03075]
- secY (ACG873_08925): (GenBank) preprotein translocase subunit SecY [K03076]
- yajC (ACG873_11060): (GenBank) preprotein translocase subunit YajC [K03210]
- ACG873_09470: YidC/Oxa1 family membrane protein insertase [K03217]
- yidC (ACG873_28635): (GenBank) membrane protein insertase YidC [K03217]
- secA (ACG873_20465): (GenBank) preprotein translocase subunit SecA [K03070; EC 7.4.2.8]
- ftsY (ACG873_23740): (GenBank) signal recognition particle-docking protein FtsY [K03110]
- secB (ACG873_24215): (GenBank) protein-export chaperone SecB [K03071]
- ffh (ACG873_23825): (GenBank) signal recognition particle protein [K03106; EC 3.6.5.4]
- ACG873_10720: twin-arginine translocase TatA/TatE family subunit [K03116]
- tatB (ACG873_10725): (GenBank) Sec-independent protein translocase protein TatB [K03117]
- tatC (ACG873_10730): (GenBank) twin-arginine translocase subunit TatC [K03118]
- ACG873_20645: type VI secretion system Vgr family protein [K11904]
- ACG873_20615: Hcp family type VI secretion system effector [K11903]
- tssM (ACG873_20540): (GenBank) type VI secretion system membrane subunit TssM [K11891]
- tssL (ACG873_20535): (GenBank) type VI secretion system protein TssL, long form [K11892]
- ACG873_03215
